O-glycan degradation in Escherichia coli B7A
Subsystem of AGORA2 Escherichia coli B7A, a genome-scale metabolic model of Escherichia coli B7A, version 2.01. It holds 4 reactions and 1 gene.

1. GD1b synthase (GD1BS)
   CMP-N-acetyl-beta-neuraminate(2-) + ganglioside GM1 ⇌ CMP + GD1b + H+  (cytosol)
   Genes: L960_RS09745

2. GD2 synthase (GD2S)
   N-Acetyl-D-galactosaminyl-1,4-beta-N-acetylneuraminyl-2,3-alpha-D- galactosyl-1,4-beta-D-glucosylceramide + CMP-N-acetyl-beta-neuraminate(2-) ⇌ CMP + GD2 + H+  (cytosol)
   Genes: L960_RS09745

3. GQ1 synthase (GQ1S)
   CMP-N-acetyl-beta-neuraminate(2-) + GT1a ⇌ CMP + GQ1 + H+  (cytosol)
   Genes: L960_RS09745

4. GT1b synthase (GT1BS)
   CMP-N-acetyl-beta-neuraminate(2-) + N-acetylneuraminosyl-D-galactosyl-N-acetyl-D-galactosaminyl-(N-acetylneuraminosyl)-D-galactosyl-D-glucosylceramide dianion ⇌ CMP + GT1b + H+  (cytosol)
   Genes: L960_RS09745